Organism: Mus musculus
Category: Metabolic

## Summary
A triglyceride (TG, triacylglycerol, TAG, or triacylglyceride) is an ester derived from glycerol and three fatty acids. Triglycerides are the main constituents of body fat in humans and other animals, as well as vegetable fat. They are also present in the blood to enable the bidirectional transference of adipose fat and blood glucose from the liver, and are a major component of human skin oils (Wikipedia). De novo biosynthesis of triglycerides is also known as the phosphatidic acid pathway, and it is mainly associated with the liver and adipose tissue. All membrane-localized enzymes are coloured dark green in the image. First, dihydroxyacetone phosphate (or glycerone phosphate) from glycolysis is used by the cytosolic enzyme glycerol-3-phosphate dehydrogenase [NAD(+)] to synthesize sn-glycerol 3-phosphate. Second, the mitochondrial outer membrane enzyme glycerol-3-phosphate acyltransferase esterifies an acyl-group to the sn-1 position of sn-glycerol 3-phosphate to form 1-acyl-sn-glycerol 3-phosphate (lysophosphatidic acid or LPA). The next three steps are localized to the endoplasmic reticulum membrane. The enzyme 1-acyl-sn-glycerol-3-phosphate acyltransferase converts LPA into phosphatidic acid (1,2-diacyl-sn-glycerol 3-phosphate) by esterifying an acyl-group to the sn-2 position of the glycerol backbone. Next, magnesium-dependent phosphatidate phosphatase catalyzes the conversion of phosphatidic acid into diacylglycerol. Last, the enzyme diacylglycerol O-acyltransferase synthesizes triacylglycerol from diacylglycerol and a fatty acyl-CoA.

## Reactions
1. NADH + Dihydroxyacetone phosphate + Hydrogen Ion => NAD + Glycerol 3-phosphate; enzyme: Glycerol-3-phosphate dehydrogenase [NAD(+)], cytoplasmic (Gpd1)
2. Pentadecanoyl-CoA + Glycerol 3-phosphate => Coenzyme A + LPA(15:0/0:0); enzyme: Glycerol-3-phosphate acyltransferase 1, mitochondrial (Gpam)
3. Transport: LPA(15:0/0:0) [Mitochondrial Outer Membrane] => LPA(15:0/0:0) [Endoplasmic Reticulum Membrane]
4. LPA(15:0/0:0) + gamma-Linolenoyl-CoA => Coenzyme A + PA(15:0/18:3(6Z,9Z,12Z)); enzyme: 1-acyl-sn-glycerol-3-phosphate acyltransferase beta (Agpat2)
5. PA(15:0/18:3(6Z,9Z,12Z)) + Water => DG(15:0/18:3(6Z,9Z,12Z)/0:0) + Phosphate; enzyme: Phosphatidate phosphatase LPIN1 (Lpin1)
6. DG(15:0/18:3(6Z,9Z,12Z)/0:0) + Stearidonoyl-CoA => Coenzyme A + TG(15:0/18:3(6Z,9Z,12Z)/18:4(6Z,9Z,12Z,15Z)); enzyme: Diacylglycerol O-acyltransferase 1 (Dgat1)

## Linked pathways
Glycolysis via Dihydroxyacetone phosphate

## Proteins
Diacylglycerol O-acyltransferase 1 (Dgat1, Q9Z2A7); Glycerol-3-phosphate acyltransferase 1, mitochondrial (Gpam, Q61586); Phosphatidate phosphatase LPIN1 (Lpin1, Q91ZP3); 1-acyl-sn-glycerol-3-phosphate acyltransferase beta (Agpat2, Q8K3K7); Glycerol-3-phosphate dehydrogenase [NAD(+)], cytoplasmic (Gpd1, P13707)

## Metabolites
Coenzyme A; DG(15:0/18:3(6Z,9Z,12Z)/0:0); Dihydroxyacetone phosphate; Glycerol 3-phosphate; Hydrogen Ion; LPA(15:0/0:0); NAD; NADH; PA(15:0/18:3(6Z,9Z,12Z)); Pentadecanoyl-CoA; Phosphate; Stearidonoyl-CoA; TG(15:0/18:3(6Z,9Z,12Z)/18:4(6Z,9Z,12Z,15Z)); Water; gamma-Linolenoyl-CoA

Pathway: De Novo Triacylglycerol Biosynthesis TG(15:0/18:3(6Z,9Z,12Z)/18:4(6Z,9Z,12Z,15Z)) (SMP0064914, PW065924)